One subsystem of SRR9222072.asm1 (Gibbons-Lab/2021_microbiome_course_data), a genome-scale metabolic model of an organism or community that the file does not name: 13 reactions and 1 gene.
The model file names no subsystems; reactions are grouped by the subsystem or pathway that their identifiers have in BiGG, VMH, KEGG or MetaCyc, so a group may be only a fragment of its pathway.

reaction | equation | compartment | EC | gene rule | PMID
Aminopeptidase  Ala His | L alaninylhistidine + H2O → L-Alanine + L-Histidine | cytosol | - | k79_87_46 | -
Aminopeptidase  Ala Leu | L alaninylleucine + H2O → L-Alanine + L-Leucine | cytosol | - | k79_87_46 | -
Hydrolysis of Leucylleucine in the small intestine for cellular uptake | H2O + Leucylleucine ⇌ 2 L-Leucine | cytosol | 3.4.13 | k79_87_46 | -
Aminopeptidase  Ala Thr | L alaninylthreonine + H2O → L-Alanine + L-Threonine | cytosol | - | k79_87_46 | -
Aminopeptidase  Ala Trp | L alaninyltryptophan + H2O → L-Alanine + L-Tryptophan | cytosol | - | k79_87_46 | -
Aminopeptidase  Gly Gln | L glycinylglutamine + H2O → L-Glutamine + Glycine | cytosol | - | k79_87_46 | -
Aminopeptidase  Gly Glu | L glycinylglutamate + H2O → L-Glutamate + Glycine | cytosol | - | k79_87_46 | -
Aminopeptidase  Gly Met | L Glycinylmethionine + H2O → Glycine + L-Methionine | cytosol | - | k79_87_46 | -
Aminopeptidase  Gly Ser | L glycinylserine + H2O → Glycine + L-Serine | cytosol | - | k79_87_46 | -
Aminopeptidase  His Gly | H2O + L histidinylglycine → Glycine + L-Histidine | cytosol | - | k79_87_46 | -
Aminopeptidase  His His | H2O + L histidinylhistidine → 2 L-Histidine | cytosol | - | k79_87_46 | -
Hydrolysis of glycylycine for uptake | Glycylglycine + H2O → 2 Glycine | cytosol | - | k79_87_46 | -
Hydrolysis of glycylphenylalanine | Glycylphenylalanine + H2O → Glycine + L-Phenylalanine | cytosol | 3.4.11.2 | k79_87_46 | -

Subsystem: Alternate Carbon and Nitrogen source, Dipeptide Metabolism